De Novo Triacylglycerol Biosynthesis TG(i-24:0/i-14:0/21:0) (SMP0043040, PW043944)

Organism: Homo sapiens
Category: Metabolite Pathway / Metabolic

Description
A triglyceride (TG, triacylglycerol, TAG, or triacylglyceride) is an ester derived from glycerol and three fatty acids. Triglycerides are the main constituents of body fat in humans and other animals, as well as vegetable fat. They are also present in the blood to enable the bidirectional transference of adipose fat and blood glucose from the liver, and are a major component of human skin oils. (Wikipedia) De novo biosynthesis of triglycerides is also known as the phosphatidic acid pathway, and it is mainly associated with the liver and adipose tissue. All membrane-localized enzymes are coloured dark green in the image. First, dihydroxyacetone phosphate (or glycerone phosphate) from glycolysis is used by the cytosolic enzyme glycerol-3-phosphate dehydrogenase [NAD(+)] to synthesize sn-glycerol 3-phosphate. Second, the mitochondrial outer membrane enzyme glycerol-3-phosphate acyltransferase esterifies an acyl-group to the sn-1 position of sn-glycerol 3-phosphate to form 1-acyl-sn-glycerol 3-phosphate (lysophosphatidic acid or LPA). The next three steps are localized to the endoplasmic reticulum membrane. The enzyme 1-acyl-sn-glycerol-3-phosphate acyltransferase converts LPA into phosphatidic acid (1,2-diacyl-sn-glycerol 3-phosphate) by esterifying an acyl-group to the sn-2 position of the glycerol backbone. Next, magnesium-dependent phosphatidate phosphatase catalyzes the conversion of phosphatidic acid into diacylglycerol. Last, the enzyme diacylglycerol O-acyltransferase synthesizes triacylglycerol from diacylglycerol and a fatty acyl-CoA.

Steps
1. NADH + Dihydroxyacetone phosphate + Hydrogen Ion => NAD + Glycerol 3-phosphate; catalyst: Glycerol-3-phosphate dehydrogenase [NAD(+)], cytoplasmic (GPD1)
2. Isotetracosanoyl-CoA + Glycerol 3-phosphate => Coenzyme A + LPA(i-24:0/0:0); catalyst: Glycerol-3-phosphate acyltransferase 1, mitochondrial (GPAM)
3. LPA(i-24:0/0:0) + Isotetradecanoyl-CoA => Coenzyme A + PA(i-24:0/i-14:0); catalyst: 1-acyl-sn-glycerol-3-phosphate acyltransferase alpha (AGPAT1)
4. Water + PA(i-24:0/i-14:0) => DG(i-24:0/i-14:0/0:0) + Phosphate; catalyst: Phosphatidate phosphatase LPIN1 (LPIN1)
5. Heneicosanoyl-CoA + DG(i-24:0/i-14:0/0:0) => Coenzyme A + TG(i-24:0/i-14:0/21:0); catalyst: Diacylglycerol O-acyltransferase 1 (DGAT1)

Linked pathways
Glycolysis via Dihydroxyacetone phosphate

Proteins
Glycerol-3-phosphate acyltransferase 1, mitochondrial (GPAM, Q9HCL2); Glycerol-3-phosphate dehydrogenase [NAD(+)], cytoplasmic (GPD1, P21695); 1-acyl-sn-glycerol-3-phosphate acyltransferase alpha (AGPAT1, Q99943); Diacylglycerol O-acyltransferase 1 (DGAT1, O75907); Phosphatidate phosphatase LPIN1 (LPIN1, Q14693)

Metabolites
Coenzyme A; DG(i-24:0/i-14:0/0:0); Dihydroxyacetone phosphate; Glycerol 3-phosphate; Heneicosanoyl-CoA; Hydrogen Ion; Isotetracosanoyl-CoA; Isotetradecanoyl-CoA; LPA(i-24:0/0:0); NAD; NADH; PA(i-24:0/i-14:0); Phosphate; TG(i-24:0/i-14:0/21:0); Water

References
PMID 18238778, PMID 21873652, PMID 16214399, PMID 8944226, PMID 24549054, PMID 7772607, PMID 14702039, PMID 17974005